A KEGG organism pathway
Organism: Chlamydia trachomatis A/7249 (Prokaryotes > Bacteria > Chlamydiota > Chlamydia)
Derived from the reference map by orthology, which does not show that the pathway is active here.

## Reactions
* Thiamin diphosphate + 2-Oxobutanoate => 2-(alpha-Hydroxypropyl)thiamine diphosphate. 2-Oxobutanoate + Thiamin diphosphate <=> 2-(alpha-Hydroxypropyl)thiamine diphosphate + CO2 (R10996, EC 1.2.4.4). Catalysed by 2-oxoisovalerate dehydrogenase E1 component: A7249_00362.
* 2-(alpha-Hydroxypropyl)thiamine diphosphate + Enzyme N6-(lipoyl)lysine <=> Enzyme N6-(S-propyldihydrolipoyl)lysine + Thiamin diphosphate (R10997, EC 1.2.4.4). Catalysed by 2-oxoisovalerate dehydrogenase E1 component: A7249_00362.
* Enzyme N6-(dihydrolipoyl)lysine => Enzyme N6-(lipoyl)lysine. Enzyme N6-(dihydrolipoyl)lysine + NAD+ <=> Enzyme N6-(lipoyl)lysine + NADH + H+ (R07618, EC 1.8.1.4). Catalysed by dihydrolipoyl dehydrogenase: A7249_00597.
* Acetyl-CoA => Malonyl-CoA. ATP + Acetyl-CoA + HCO3- <=> ADP + Orthophosphate + Malonyl-CoA (R00742, EC 6.4.1.2). Catalysed by acetyl-CoA carboxylase, biotin carboxylase subunit: A7249_00127; acetyl-CoA carboxylase carboxyl transferase subunit alpha: A7249_00281; acetyl-CoA carboxylase carboxyl transferase subunit beta: A7249_00309; acetyl-CoA carboxylase biotin carboxyl carrier protein: A7249_00126.
* Succinate <=> Succinyl-CoA. ATP + Succinate + CoA <=> ADP + Orthophosphate + Succinyl-CoA (R00405, EC 6.2.1.5). Catalysed by succinyl-CoA synthetase alpha subunit: A7249_00885; succinyl-CoA synthetase beta subunit: A7249_00884.

This pathway is Propanoate metabolism - Chlamydia trachomatis A/7249.
KEGG pathway ctrz00640
Class: Metabolism > Carbohydrate metabolism
